Metabolic pathways - Pseudoxanthomonas suwonensis 11-1 (part 5 of 7)
KEGG pathway psu01100
Organism: Pseudoxanthomonas suwonensis 11-1 (Prokaryotes > Bacteria > other Gammaproteobacteria > Pseudoxanthomonas)
The steps and any description are KEGG's general ones. This genome's genes are matched to them by orthology.

[Further reactions]
- Glyoxylate + L-Glutamate <=> 2-Oxoglutarate + Glycine. Glycine + 2-Oxoglutarate <=> Glyoxylate + L-Glutamate (R00372, EC 2.6.1.-). Catalysed by 2-aminoadipate transaminase: Psesu_1650.
- Glyoxylate <=> Glycine. L-Alanine + Glyoxylate <=> Pyruvate + Glycine (R00369, EC 2.6.1.-). Catalysed by 2-aminoadipate transaminase: Psesu_1650.
- Hydroxypyruvate <=> D-Glycerate. D-Glycerate + NADP+ <=> Hydroxypyruvate + NADPH + H+ (R01392, EC 1.1.1.79, 1.1.1.81). Catalysed by glyoxylate/hydroxypyruvate/2-ketogluconate reductase: Psesu_1948.
- D-Glycerate <=> 3-Phospho-D-glycerate. ATP + D-Glycerate <=> ADP + 3-Phospho-D-glycerate (R01514, EC 2.7.1.31). Catalysed by D-glycerate 3-kinase: Psesu_0775.
- Demethylmenaquinol <=> Menaquinol. Demethylmenaquinol + S-Adenosyl-L-methionine <=> Menaquinol + S-Adenosyl-L-homocysteine (R09736, EC 2.1.1.163). Catalysed by demethylmenaquinone methyltransferase / 2-methoxy-6-polyprenyl-1,4-benzoquinol methylase: Psesu_0268.
- D-Xylulose <=> D-Xylulose 5-phosphate. ATP + D-Xylulose <=> ADP + D-Xylulose 5-phosphate (R01639, EC 2.7.1.17). Catalysed by xylulokinase: Psesu_2931.
- Cob(II)yrinate a,c diamide <=> Adenosyl cobyrinate a,c diamide. 2 ATP + 2 Cob(II)yrinate a,c diamide + [Reduced NADPH---hemoprotein reductase] <=> 2 Triphosphate + 2 Adenosyl cobyrinate a,c diamide + [Oxidized NADPH---hemoprotein reductase] (R12184, EC 2.5.1.17). Catalysed by cob(I)alamin adenosyltransferase: Psesu_0598.
- trans-Cinnamate <=> cis-3-(3-Carboxyethenyl)-3,5-cyclohexadiene-1,2-diol. trans-Cinnamate + Oxygen + NADH + H+ <=> cis-3-(3-Carboxyethenyl)-3,5-cyclohexadiene-1,2-diol + NAD+ (R06783, EC 1.14.12.19). Catalysed by 3-phenylpropionate/trans-cinnamate dioxygenase ferredoxin component: Psesu_1094.
- 5-Carboxy-2-pentenoyl-CoA <=> (3S)-3-Hydroxyadipyl-CoA. 5-Carboxy-2-pentenoyl-CoA + H2O <=> (3S)-3-Hydroxyadipyl-CoA (R06942, EC 4.2.1.17). Catalysed by 3-hydroxyacyl-CoA dehydrogenase / enoyl-CoA hydratase / 3-hydroxybutyryl-CoA epimerase: Psesu_1994.
- (3S)-3-Hydroxyadipyl-CoA <=> 3-Oxoadipyl-CoA. (3S)-3-Hydroxyadipyl-CoA + NAD+ <=> 3-Oxoadipyl-CoA + NADH + H+ (R06941, EC 1.1.1.35). Catalysed by 3-hydroxyacyl-CoA dehydrogenase / enoyl-CoA hydratase / 3-hydroxybutyryl-CoA epimerase: Psesu_1994.
- 3-Oxoadipyl-CoA <=> Succinyl-CoA. Succinyl-CoA + Acetyl-CoA <=> CoA + 3-Oxoadipyl-CoA (R00829, EC 2.3.1.16). Catalysed by acetyl-CoA acyltransferase: Psesu_1391.
- Coproporphyrin III <=> Fe-coproporphyrin III. Fe-coproporphyrin III + 2 H+ <=> Coproporphyrin III + Fe2+ (R11329, EC 4.99.1.9). Catalysed by protoporphyrin/coproporphyrin ferrochelatase: Psesu_2955.
- Pyruvate <=> L-Alanine. L-Alanine + 2-Oxoglutarate <=> Pyruvate + L-Glutamate (R00258, EC 2.6.1.2). Catalysed by alanine-synthesizing transaminase: Psesu_2733.
- Anthraniloyl-CoA <=> 2-Methylquinolin-4-ol. Anthraniloyl-CoA + 2 Malonyl-CoA <=> 2-Methylquinolin-4-ol + 3 CO2 + 3 CoA (R12049, EC 2.3.1.-). Catalysed by acyl carrier protein: Psesu_2002, Psesu_2795.
- Indoleglycerol phosphate <=> Indole. Indoleglycerol phosphate <=> Indole + D-Glyceraldehyde 3-phosphate (R02340, EC 4.2.1.20). Catalysed by tryptophan synthase alpha chain: Psesu_1934; tryptophan synthase beta chain: Psesu_1935.
- Acetate <=> Acetyl-CoA. ATP + Acetate + CoA <=> AMP + Diphosphate + Acetyl-CoA (R00235, EC 6.2.1.1). Catalysed by acetyl-CoA synthetase: Psesu_0239.
- L-Gulonate <=> L-Gulono-1,4-lactone. L-Gulono-1,4-lactone + H2O <=> L-Gulonate (R02933, EC 3.1.1.17). Catalysed by gluconolactonase: Psesu_2945.
- 5,10-Methylenetetrahydrofolate <=> 5-Methyltetrahydrofolate. 5-Methyltetrahydrofolate + NAD+ <=> 5,10-Methylenetetrahydrofolate + NADH + H+ (R07168, EC 1.5.1.54). Catalysed by methylenetetrahydrofolate reductase (NADH): Psesu_0492.
- Thiamin monophosphate <=> Thiamine. Thiamin monophosphate + H2O <=> Thiamine + Orthophosphate (R02135, EC 3.1.3.1, 3.1.3.100). Catalysed by alkaline phosphatase: Psesu_0781; ribosome biogenesis GTPase / thiamine phosphate phosphatase: Psesu_2732.
- L-Threonine <=> 2-Oxobutanoate. L-Threonine <=> 2-Oxobutanoate + Ammonia (R00996, EC 4.3.1.19). Catalysed by threonine dehydratase: Psesu_0442.
- (Gal)1 (GlcNAc)2 (S)1 <=> (Gal)1 (GlcNAc)1 (S)1. G13074 + H2O <=> G01391 + N-Acetyl-D-glucosamine (R07809, EC 3.2.1.52). Catalysed by hexosaminidase: Psesu_0205.
- (Gal)1 (GlcNAc)2 (S)2 <=> (Gal)1 (GlcNAc)1 (S)1. G13073 + H2O <=> G01391 + N-Acetyl-D-glucosamine 6-sulfate (R07810, EC 3.2.1.52). Catalysed by hexosaminidase: Psesu_0205.
- L-Cystathionine <=> L-Cysteine. L-Cystathionine + H2O <=> L-Cysteine + Ammonia + 2-Oxobutanoate (R01001, EC 4.4.1.1). Catalysed by cystathionine gamma-lyase: Psesu_2462.
- L-Tryptophan <=> 7-Chloro-L-tryptophan. L-Tryptophan + FADH2 + Cl- + Oxygen + H+ <=> 7-Chloro-L-tryptophan + FAD + 2 H2O (R09570, EC 1.14.19.9). Catalysed by tryptophan 7-halogenase: Psesu_0608.
- 7,8-Dihydroneopterin 3'-triphosphate <=> 6-Pyruvoyltetrahydropterin. 7,8-Dihydroneopterin 3'-triphosphate <=> 6-Pyruvoyltetrahydropterin + Triphosphate (R04286, EC 4.2.3.12). Catalysed by 6-pyruvoyltetrahydropterin/6-carboxytetrahydropterin synthase: Psesu_2471.
- Ammonia <=> L-Glutamine. ATP + L-Glutamate + Ammonia <=> ADP + Orthophosphate + L-Glutamine (R00253, EC 6.3.1.2). Catalysed by glutamine synthetase: Psesu_0089, Psesu_2075, Psesu_2077.
- (2R)-3-Sulfolactate <=> 3-Sulfopyruvate. (2R)-3-Sulfolactate + NAD+ <=> 3-Sulfopyruvate + NADH + H+ (R07136, EC 1.1.1.37). Catalysed by malate dehydrogenase: Psesu_2303.
- N-Acetylornithine <=> L-Ornithine. N-Acetylornithine + H2O <=> Acetate + L-Ornithine (R00669, EC 3.5.1.16). Catalysed by acetylornithine deacetylase: Psesu_1228.
- L-Arginine <=> L-Ornithine + Urea. L-Arginine + H2O <=> L-Ornithine + Urea (R00551, EC 3.5.3.1). Catalysed by arginase: Psesu_2530.
- 3-Oxopropanoate <=> Acetyl-CoA. 3-Oxopropanoate + CoA + NAD+ <=> Acetyl-CoA + CO2 + NADH + H+ (R00705, EC 1.2.1.18, 1.2.1.27). Catalysed by malonate-semialdehyde dehydrogenase (acetylating) / methylmalonate-semialdehyde dehydrogenase: Psesu_2114.
- 3-Oxopropanoate <=> Acetyl-CoA. 3-Oxopropanoate + CoA + NADP+ <=> Acetyl-CoA + CO2 + NADPH + H+ (R00706, EC 1.2.1.18). Catalysed by malonate-semialdehyde dehydrogenase (acetylating) / methylmalonate-semialdehyde dehydrogenase: Psesu_2114.
- O-Phospho-L-homoserine <=> L-Threonine. O-Phospho-L-homoserine + H2O <=> L-Threonine + Orthophosphate (R01466, EC 4.2.3.1). Catalysed by threonine synthase: Psesu_1251.
- D-Galacturonate <=> D-Tagaturonate (R01983, EC 5.3.1.12). Catalysed by glucuronate isomerase: Psesu_2911.
- Acetoacetate <=> (R)-3-Hydroxybutanoate. (R)-3-Hydroxybutanoate + NAD+ <=> Acetoacetate + NADH + H+ (R01361, EC 1.1.1.30). Catalysed by 3-hydroxybutyrate dehydrogenase: Psesu_1253.
- 1-Dephospho-KDO2-lipid A <=> 1-PEtN-KDO2-lipid A. Phosphatidylethanolamine + 1-Dephospho-KDO2-lipid A <=> Diacylglycerol + 1-PEtN-KDO2-lipid A (R12202, EC 2.7.8.43). Catalysed by lipid A ethanolaminephosphotransferase: Psesu_2159.
- 4'-Dephosphorylated 1-PEtN-KDO-lipid A <=> H. pylori KDO-lipid A. 4'-Dephosphorylated 1-PEtN-KDO-lipid A + H2O <=> H. pylori KDO-lipid A + (R)-3-(Tetradecanoyloxy)hexadecanoic acid (R12204, EC 3.1.1.-). Catalysed by lipid A 3-O-deacylase: Psesu_0283.
- L-Serine <=> Pyruvate. L-Serine <=> Pyruvate + Ammonia (R00220, EC 4.3.1.17, 4.3.1.19). Catalysed by L-serine dehydratase: Psesu_0761; threonine dehydratase: Psesu_0442.
- 8-Amino-7-(carboxyamino)nonanoate <=> Dethiobiotin. 8-Amino-7-(carboxyamino)nonanoate + ATP <=> Dethiobiotin + ADP + Orthophosphate (R12934, EC 6.3.3.3). Catalysed by dethiobiotin synthetase: Psesu_2473.
- L-Histidine <=> Hercynine. L-Histidine + 3 S-Adenosyl-L-methionine + H+ <=> Hercynine + 3 S-Adenosyl-L-homocysteine (R01169, EC 2.1.1.44). Catalysed by L-histidine Nalpha-methyltransferase: Psesu_3024.
- 1D-myo-Inositol 3-phosphate <=> myo-Inositol. 1D-myo-Inositol 3-phosphate + H2O <=> myo-Inositol + Orthophosphate (R01187, EC 3.1.3.25). Catalysed by myo-inositol-1(or 4)-monophosphatase: Psesu_1867.
- L-Arginine <=> Agmatine. L-Arginine <=> Agmatine + CO2 (R00566, EC 4.1.1.19). Catalysed by arginine decarboxylase: Psesu_0149.
- gamma-L-Glutamylputrescine <=> gamma-Glutamyl-gamma-aminobutyraldehyde. gamma-L-Glutamylputrescine + H2O + Oxygen <=> gamma-Glutamyl-gamma-aminobutyraldehyde + Ammonia + Hydrogen peroxide (R07415, EC 1.4.3.-). Catalysed by gamma-glutamylputrescine oxidase: Psesu_2078.
- 6-Phospho-D-gluconate <=> 2-Dehydro-3-deoxy-6-phospho-D-gluconate. 6-Phospho-D-gluconate <=> 2-Dehydro-3-deoxy-6-phospho-D-gluconate + H2O (R02036, EC 4.2.1.12). Catalysed by phosphogluconate dehydratase: Psesu_1289.
- (S)-Malate <=> Pyruvate + CO2. (S)-Malate + NADP+ <=> Pyruvate + CO2 + NADPH + H+ (R00216, EC 1.1.1.40). Catalysed by malate dehydrogenase (oxaloacetate-decarboxylating)(NADP+): Psesu_2730.
- D-Galactose <=> alpha-D-Galactose (R10619, EC 5.1.3.3). Catalysed by aldose 1-epimerase: Psesu_0879, Psesu_2905.
- sn-Glycerol 3-phosphate <=> 1-Acyl-sn-glycerol 3-phosphate. sn-Glycerol 3-phosphate + Acyl-CoA <=> 1-Acyl-sn-glycerol 3-phosphate + CoA (R00851, EC 2.3.1.15). Catalysed by glycerol-3-phosphate O-acyltransferase: Psesu_2936.
- 2,5-Dioxopentanoate <=> 2-Oxoglutarate. 2,5-Dioxopentanoate + NADP+ + H2O <=> 2-Oxoglutarate + NADPH + H+ (R00264, EC 1.2.1.26). Catalysed by 2,5-dioxopentanoate dehydrogenase: Psesu_2920.
- (S)-1-Pyrroline-5-carboxylate <=> L-Proline. L-Proline + NAD+ <=> (S)-1-Pyrroline-5-carboxylate + NADH + H+ (R01248, EC 1.5.1.2). Catalysed by pyrroline-5-carboxylate reductase: Psesu_2065.
- Prephenate <=> 3-(4-Hydroxyphenyl)pyruvate. Prephenate + NAD+ <=> 3-(4-Hydroxyphenyl)pyruvate + CO2 + NADH + H+ (R01728, EC 1.3.1.12). Catalysed by prephenate dehydrogenase: Psesu_1652.
- Prephenate <=> L-Arogenate. Oxaloacetate + L-Arogenate <=> L-Aspartate + Prephenate (R01731, EC 2.6.1.57). Catalysed by aromatic-amino-acid transaminase: Psesu_0039.
- Choline phosphate <=> CDP-choline. CTP + Choline phosphate <=> Diphosphate + CDP-choline (R01890, EC 2.7.7.15). Catalysed by choline-phosphate cytidylyltransferase: Psesu_0662.
- L-Arogenate <=> L-Phenylalanine. L-Arogenate <=> L-Phenylalanine + H2O + CO2 (R00691, EC 4.2.1.51). Catalysed by chorismate mutase / prephenate dehydratase: Psesu_1719.
- UDP-glucuronate <=> UDP-D-xylose. UDP-glucuronate <=> UDP-D-xylose + CO2 (R01384, EC 4.1.1.35). Catalysed by UDP-glucuronate decarboxylase: Psesu_3002.
- O-Acetyl-L-serine + Hydrogen sulfide <=> L-Cysteine. O-Acetyl-L-serine + Hydrogen sulfide <=> L-Cysteine + Acetate (R00897, EC 2.5.1.47). Catalysed by cysteine synthase: Psesu_0459, Psesu_2846.
- D-Glucose 1-phosphate <=> D-Glucose 6-phosphate (R08639, EC 5.4.2.2). Catalysed by phosphomannomutase / phosphoglucomutase: Psesu_0157, Psesu_2445.
- Hexadecanoic acid <=> Palmitoyl-CoA. ATP + Hexadecanoic acid + CoA <=> AMP + Palmitoyl-CoA + Diphosphate (R01280, EC 6.2.1.3). Catalysed by long-chain-fatty-acid---CoA ligase: Psesu_1699.
- Ubiquinone + NADH + H+ => Ubiquinol + NAD+. Ubiquinone + NADH + H+ + 4 H+ <=> Ubiquinol + NAD+ + 4 H+ (R11945, EC 7.1.1.2). Catalysed by NADH-quinone oxidoreductase subunit A: Psesu_1845; NADH-quinone oxidoreductase subunit B: Psesu_1844; NADH-quinone oxidoreductase subunit C: Psesu_1843; NADH-quinone oxidoreductase subunit D: Psesu_1842; NADH-quinone oxidoreductase subunit E: Psesu_1841; NADH-quinone oxidoreductase subunit F: Psesu_1840; NADH-quinone oxidoreductase subunit G: Psesu_1839; NADH-quinone oxidoreductase subunit H: Psesu_1838; NADH-quinone oxidoreductase subunit I: Psesu_1837; NADH-quinone oxidoreductase subunit J: Psesu_1836; NADH-quinone oxidoreductase subunit K: Psesu_1835; NADH-quinone oxidoreductase subunit L: Psesu_1834; NADH-quinone oxidoreductase subunit M: Psesu_1833; NADH-quinone oxidoreductase subunit N: Psesu_1832.
- D-Ribose 5-phosphate <=> 5-Phospho-alpha-D-ribose 1-diphosphate. ATP + D-Ribose 5-phosphate <=> AMP + 5-Phospho-alpha-D-ribose 1-diphosphate (R01049, EC 2.7.6.1). Catalysed by ribose-phosphate pyrophosphokinase: Psesu_2353.
- 2-Oxoadipate <=> Glutaryl-CoA. 2-Oxoadipate + CoA + NAD+ <=> Glutaryl-CoA + CO2 + NADH + H+ (R01933, EC 1.2.1.-). Catalysed by dihydrolipoyl dehydrogenase: Psesu_0311, Psesu_1786; 2-oxoglutarate dehydrogenase E2 component (dihydrolipoamide succinyltransferase): Psesu_1785.
- Malonyl-[acyl-carrier protein] + Hexadecanoyl-[acp] <=> 3-Oxostearoyl-[acp]. Hexadecanoyl-[acp] + Malonyl-[acyl-carrier protein] <=> 3-Oxostearoyl-[acp] + Acyl-carrier protein + CO2 (R07762, EC 2.3.1.179, 2.3.1.41). Catalysed by 3-oxoacyl-[acyl-carrier-protein] synthase I: Psesu_2479, Psesu_2784; 3-oxoacyl-[acyl-carrier-protein] synthase II: Psesu_2001.
- 3-Oxostearoyl-[acp] <=> (3R)-3-Hydroxyoctadecanoyl-[acyl-carrier protein]. 3-Oxostearoyl-[acp] + NADPH + H+ <=> (3R)-3-Hydroxyoctadecanoyl-[acyl-carrier protein] + NADP+ (R07763, EC 1.1.1.100). Catalysed by 3-oxoacyl-[acyl-carrier protein] reductase: Psesu_1574, Psesu_2003, Psesu_2788.
- (3R)-3-Hydroxyoctadecanoyl-[acyl-carrier protein] <=> (2E)-Octadecenoyl-[acp]. (3R)-3-Hydroxyoctadecanoyl-[acyl-carrier protein] <=> (2E)-Octadecenoyl-[acp] + H2O (R07764, EC 2.3.1.-, 4.2.1.-). Catalysed by 3-hydroxyacyl-[acyl-carrier-protein] dehydratase: Psesu_0789.
- Retinol <=> Retinal. Retinol + NAD+ <=> Retinal + NADH + H+ (R02124, EC 1.1.1.1). Catalysed by S-(hydroxymethyl)glutathione dehydrogenase / alcohol dehydrogenase: Psesu_2747.
- CoA <=> Acyl-carrier protein. CoA + Apo-[acyl-carrier protein] <=> Adenosine 3',5'-bisphosphate + Acyl-carrier protein (R01625, EC 2.7.8.-). Catalysed by 4'-phosphopantetheinyl transferase: Psesu_2849.
- Acyl-carrier protein <=> Pantetheine 4'-phosphate. Acyl-carrier protein + H2O <=> Pantetheine 4'-phosphate + Apo-[acyl-carrier protein] (R01623, EC 3.1.4.14). Catalysed by acyl carrier protein phosphodiesterase: Psesu_2686.
- Pantetheine 4'-phosphate <=> Dephospho-CoA. Dephospho-CoA + H2O <=> Pantetheine 4'-phosphate + AMP (R03036, EC 3.6.1.9). Catalysed by nucleoside triphosphate diphosphatase: Psesu_0729.
- Acetoacetyl-CoA <=> Acetoacetate. Succinyl-CoA + Acetoacetate <=> Succinate + Acetoacetyl-CoA (R00410, EC 2.8.3.5). Catalysed by 3-oxoacid CoA-transferase subunit A: Psesu_2444; 3-oxoacid CoA-transferase subunit B: Psesu_2443.
- (S)-3-Hydroxybutanoyl-CoA <=> (R)-3-Hydroxybutanoyl-CoA (R03276, EC 5.1.2.3). Catalysed by 3-hydroxyacyl-CoA dehydrogenase / enoyl-CoA hydratase / 3-hydroxybutyryl-CoA epimerase: Psesu_1994.
- (R)-3-Hydroxybutanoyl-CoA <=> Poly-beta-hydroxybutyrate. n (R)-3-Hydroxybutanoyl-CoA <=> Poly-beta-hydroxybutyrate + n CoA (R04254, EC 2.3.1.304). Catalysed by poly[(R)-3-hydroxyalkanoate] polymerase subunit PhaC: Psesu_1256; poly[(R)-3-hydroxyalkanoate] polymerase subunit PhaE: Psesu_1255.
- Poly-beta-hydroxybutyrate <=> (R)-3-((R)-3-Hydroxybutanoyloxy)butanoate. Poly-beta-hydroxybutyrate + H2O <=> Poly[(R)-3-hydroxybutanoate]x + (R)-3-((R)-3-Hydroxybutanoyloxy)butanoate (R05118, EC 3.1.1.75). Catalysed by poly(3-hydroxybutyrate) depolymerase: Psesu_1892.
- Crotonoyl-CoA <=> Butanoyl-CoA. Butanoyl-CoA + NAD+ <=> Crotonoyl-CoA + NADH + H+ (R01171, EC 1.3.1.44). Catalysed by enoyl-[acyl-carrier protein] reductase / trans-2-enoyl-CoA reductase (NAD+): Psesu_2682.
- 3-Oxopropanoate <=> beta-Alanine. L-Alanine + 3-Oxopropanoate <=> Pyruvate + beta-Alanine (R00907, EC 2.6.1.18). Catalysed by beta-alanine--pyruvate transaminase: Psesu_2112.
- Propanoyl-CoA <=> 2-Methylacetoacetyl-CoA. Propanoyl-CoA + Acetyl-CoA <=> CoA + 2-Methylacetoacetyl-CoA (R00927, EC 2.3.1.16). Catalysed by acetyl-CoA acyltransferase: Psesu_1391.
- Propanoyl-CoA <=> Enzyme N6-(S-propyldihydrolipoyl)lysine. Propanoyl-CoA + Enzyme N6-(dihydrolipoyl)lysine <=> CoA + Enzyme N6-(S-propyldihydrolipoyl)lysine (R10998, EC 2.3.1.168). Catalysed by 2-oxoisovalerate dehydrogenase E2 component (dihydrolipoyl transacylase): Psesu_2523.
- 2,5-Dichloro-4-oxohex-2-enedioate <=> 2,5-Dichloro-carboxymethylenebut-2-en-4-olide. 2,5-Dichloro-carboxymethylenebut-2-en-4-olide + H2O <=> 2,5-Dichloro-4-oxohex-2-enedioate (R06835, EC 3.1.1.45). Catalysed by carboxymethylenebutenolidase: Psesu_1959.
- L-Glutamate <=> L-Glutamine. L-Glutamine + H2O <=> L-Glutamate + Ammonia (R00256, EC 6.3.5.5). Catalysed by carbamoyl-phosphate synthase large subunit: Psesu_1765; carbamoyl-phosphate synthase small subunit: Psesu_1766.
- 2-Oxoglutaramate <=> 2-Oxoglutarate. 2-Oxoglutaramate + H2O <=> 2-Oxoglutarate + Ammonia (R00269, EC 3.5.1.3). Catalysed by omega-amidase: Psesu_1275.
- 2-Oxoglutarate <=> L-Glutamate. 2 L-Glutamate + NADP+ <=> L-Glutamine + 2-Oxoglutarate + NADPH + H+ (R00114, EC 1.4.1.13). Catalysed by glutamate synthase (NADPH) large chain: Psesu_3011; glutamate synthase (NADPH) small chain: Psesu_3012.
- L-Glutamate <=> (S)-1-Pyrroline-5-carboxylate. (S)-1-Pyrroline-5-carboxylate + NAD+ + 2 H2O <=> L-Glutamate + NADH + H+ (R00707, EC 1.2.1.88). Catalysed by RHH-type transcriptional regulator, proline utilization regulon repressor / proline dehydrogenase / delta 1-pyrroline-5-carboxylate dehydrogenase: Psesu_0170.
- 2-Oxoglutarate <=> L-Glutamate. L-Glutamate + NAD+ + H2O <=> 2-Oxoglutarate + Ammonia + NADH + H+ (R00243, EC 1.4.1.2). Catalysed by glutamate dehydrogenase: Psesu_1456.
- Glyoxylate <=> Glycolate. Glycolate + NADP+ <=> Glyoxylate + NADPH + H+ (R00465, EC 1.1.1.79). Catalysed by glyoxylate/hydroxypyruvate/2-ketogluconate reductase: Psesu_1948.
- L-erythro-4-Hydroxyglutamate <=> L-1-Pyrroline-3-hydroxy-5-carboxylate. L-1-Pyrroline-3-hydroxy-5-carboxylate + NAD+ + 2 H2O <=> L-erythro-4-Hydroxyglutamate + NADH + H+ (R04444, EC 1.2.1.88). Catalysed by RHH-type transcriptional regulator, proline utilization regulon repressor / proline dehydrogenase / delta 1-pyrroline-5-carboxylate dehydrogenase: Psesu_0170.
- L-erythro-4-Hydroxyglutamate <=> L-1-Pyrroline-3-hydroxy-5-carboxylate. L-1-Pyrroline-3-hydroxy-5-carboxylate + NADP+ + 2 H2O <=> L-erythro-4-Hydroxyglutamate + NADPH + H+ (R04445, EC 1.2.1.88). Catalysed by RHH-type transcriptional regulator, proline utilization regulon repressor / proline dehydrogenase / delta 1-pyrroline-5-carboxylate dehydrogenase: Psesu_0170.
- L-erythro-4-Hydroxyglutamate <=> L-4-Hydroxyglutamate semialdehyde. L-erythro-4-Hydroxyglutamate + NADH + H+ <=> L-4-Hydroxyglutamate semialdehyde + NAD+ + H2O (R05051, EC 1.2.1.88). Catalysed by RHH-type transcriptional regulator, proline utilization regulon repressor / proline dehydrogenase / delta 1-pyrroline-5-carboxylate dehydrogenase: Psesu_0170.
- Pyridoxine <=> Pyridoxine phosphate. ATP + Pyridoxine <=> ADP + Pyridoxine phosphate (R01909, EC 2.7.1.35). Catalysed by pyridoxine kinase: Psesu_1653.
- Glycine <=> L-2-Amino-3-oxobutanoic acid. Acetyl-CoA + Glycine <=> CoA + L-2-Amino-3-oxobutanoic acid (R00371, EC 2.3.1.29). Catalysed by glycine C-acetyltransferase: Psesu_2271.
- L-Threonine <=> L-2-Amino-3-oxobutanoic acid. L-Threonine + NAD+ <=> L-2-Amino-3-oxobutanoic acid + NADH + H+ (R01465, EC 1.1.1.103). Catalysed by threonine 3-dehydrogenase: Psesu_2264.
- Acetate <=> Acetyl adenylate. ATP + Acetate <=> Diphosphate + Acetyl adenylate (R00316, EC 6.2.1.1). Catalysed by acetyl-CoA synthetase: Psesu_0239.
- Acetyl adenylate <=> Acetyl-CoA. Acetyl adenylate + CoA <=> AMP + Acetyl-CoA (R00236, EC 6.2.1.1). Catalysed by acetyl-CoA synthetase: Psesu_0239.
- Acetyl phosphate <=> Acetate. Acetyl phosphate + H2O <=> Acetate + Orthophosphate (R00317, EC 3.6.1.7). Catalysed by acylphosphatase: Psesu_2360.
- Pyruvate <=> Acetyl-CoA. Pyruvate + CoA + NAD+ <=> Acetyl-CoA + CO2 + NADH + H+ (R00209, EC 1.2.1.104). Catalysed by pyruvate dehydrogenase E1 component: Psesu_2721; dihydrolipoyl dehydrogenase: Psesu_0311, Psesu_1786; pyruvate dehydrogenase E2 component (dihydrolipoyllysine-residue acetyltransferase): Psesu_0310.
- Pyruvate <=> L-Cysteine. L-Cysteine + H2O <=> Hydrogen sulfide + Pyruvate + Ammonia (R00782, EC 4.4.1.1, 4.4.1.13, 4.4.1.28). Catalysed by cystathionine gamma-lyase: Psesu_2462; cysteine-S-conjugate beta-lyase: Psesu_0626; L-cysteine desulfidase: Psesu_2482.
- L-Cystine <=> Thiocysteine. L-Cystine + H2O <=> Pyruvate + Ammonia + Thiocysteine (R02408, EC 4.4.1.1, 4.4.1.13). Catalysed by cystathionine gamma-lyase: Psesu_2462; cysteine-S-conjugate beta-lyase: Psesu_0626.
- D-Alanine <=> D-Alanyl-D-alanine. ATP + 2 D-Alanine <=> ADP + Orthophosphate + D-Alanyl-D-alanine (R01150, EC 6.3.2.4). Catalysed by D-alanine-D-alanine ligase: Psesu_0641.
- Pyruvate <=> Mercaptopyruvate. Mercaptopyruvate + Thioredoxin <=> Hydrogen sulfide + Pyruvate + Thioredoxin disulfide (R03105, EC 2.8.1.2). Catalysed by thiosulfate/3-mercaptopyruvate sulfurtransferase: Psesu_0962.
- Phosphoenolpyruvate <=> Pyruvate. Nucleoside triphosphate + Pyruvate <=> NDP + Phosphoenolpyruvate (R02320, EC 2.7.1.40). Catalysed by pyruvate kinase: Psesu_2403.
- 2-Oxoglutarate <=> Succinyl-CoA. 2-Oxoglutarate + CoA + NAD+ <=> Succinyl-CoA + CO2 + NADH + H+ (R08549, EC 1.2.1.105). Catalysed by 2-oxoglutarate dehydrogenase E1 component: Psesu_1784; dihydrolipoyl dehydrogenase: Psesu_0311, Psesu_1786; 2-oxoglutarate dehydrogenase E2 component (dihydrolipoamide succinyltransferase): Psesu_1785.
- 5'-Methylthioadenosine <=> 5'-S-Methyl-5'-thioinosine. 5'-Methylthioadenosine + H2O <=> 5'-S-Methyl-5'-thioinosine + Ammonia (R09660, EC 3.5.4.31). Catalysed by 5-methylthioadenosine/S-adenosylhomocysteine deaminase: Psesu_1209.
- 5'-S-Methyl-5'-thioinosine <=> S-Methyl-5-thio-D-ribose 1-phosphate. 5'-S-Methyl-5'-thioinosine + Orthophosphate <=> Hypoxanthine + S-Methyl-5-thio-D-ribose 1-phosphate (R09668, EC 2.4.2.44). Catalysed by 5'-methylthioinosine phosphorylase: Psesu_1333.
- 2-Methylprop-2-enoyl-CoA <=> (S)-3-Hydroxyisobutyryl-CoA. 2-Methylprop-2-enoyl-CoA + H2O <=> (S)-3-Hydroxyisobutyryl-CoA (R04224, EC 4.2.1.17). Catalysed by 3-hydroxyacyl-CoA dehydrogenase / enoyl-CoA hydratase / 3-hydroxybutyryl-CoA epimerase: Psesu_1994.
- (S)-Methylmalonate semialdehyde <=> Propanoyl-CoA. (S)-Methylmalonate semialdehyde + CoA + NAD+ <=> Propanoyl-CoA + CO2 + NADH + H+ (R00935, EC 1.2.1.27). Catalysed by malonate-semialdehyde dehydrogenase (acetylating) / methylmalonate-semialdehyde dehydrogenase: Psesu_2114.
- (S)-Methylmalonate semialdehyde <=> L-3-Aminoisobutanoate. L-Alanine + (S)-Methylmalonate semialdehyde <=> Pyruvate + L-3-Aminoisobutanoate (R04187, EC 2.6.1.18). Catalysed by beta-alanine--pyruvate transaminase: Psesu_2112.
- 2-Methylpropanoyl-CoA <=> [Dihydrolipoyllysine-residue (2-methylpropanoyl)transferase] S-(2-methylpropanoyl)dihydrolipoyllysine. 2-Methylpropanoyl-CoA + Enzyme N6-(dihydrolipoyl)lysine <=> CoA + [Dihydrolipoyllysine-residue (2-methylpropanoyl)transferase] S-(2-methylpropanoyl)dihydrolipoyllysine (R02662, EC 2.3.1.168). Catalysed by 2-oxoisovalerate dehydrogenase E2 component (dihydrolipoyl transacylase): Psesu_2523.
- (9Z,12Z,15Z)-Octadecatrienoic acid <=> Phosphatidylcholine. Phosphatidylcholine + H2O <=> 1-Acyl-sn-glycero-3-phosphocholine + (9Z,12Z,15Z)-Octadecatrienoic acid (R07859, EC 3.1.1.4). Catalysed by phospholipase A1/A2: Psesu_1754.
- (9Z,12Z,15Z)-Octadecatrienoic acid <=> Phosphatidylcholine. Phosphatidylcholine + H2O <=> 2-Acyl-sn-glycero-3-phosphocholine + (9Z,12Z,15Z)-Octadecatrienoic acid (R07860, EC 3.1.1.32). Catalysed by phospholipase A1/A2: Psesu_1754.
- D-Phenylalanine <=> Phenylpyruvate. D-Phenylalanine + H2O + Quinone <=> Phenylpyruvate + Ammonia + Hydroquinone (R01374, EC 1.4.5.1). Catalysed by D-amino-acid dehydrogenase: Psesu_0291, Psesu_2211.
- Phenylpyruvate <=> 2-Hydroxyphenylacetate. Phenylpyruvate + Oxygen <=> 2-Hydroxyphenylacetate + CO2 (R01372, EC 1.13.11.27). Catalysed by 4-hydroxyphenylpyruvate dioxygenase: Psesu_2516.
- 3-Fumarylpyruvate <=> Fumarate + Pyruvate. 3-Fumarylpyruvate + H2O <=> Fumarate + Pyruvate (R01085, EC 3.7.1.20). Catalysed by fumarylpyruvate hydrolase: Psesu_0479.
- L-Phenylalanine <=> 2-Phenylacetamide. L-Phenylalanine + Oxygen <=> 2-Phenylacetamide + CO2 (R00698, EC 1.11.1.21). Catalysed by catalase-peroxidase: Psesu_1006.
- L-Phenylalanine <=> L-Tyrosine. Tetrahydrobiopterin + L-Phenylalanine + Oxygen <=> Dihydrobiopterin + L-Tyrosine + H2O (R01795, EC 1.14.16.1). Catalysed by phenylalanine-4-hydroxylase: Psesu_0042.
- Mandelonitrile <=> Prunasin. Prunasin + H2O <=> Mandelonitrile + D-Glucose (R02558, EC 3.2.1.21). Catalysed by beta-glucosidase: Psesu_0070, Psesu_1579, Psesu_2561, Psesu_2923.
- Prunasin <=> Amygdalin. Prunasin + D-Glucose <=> Amygdalin + H2O (R02985, EC 3.2.1.21). Catalysed by beta-glucosidase: Psesu_0070, Psesu_1579, Psesu_2561, Psesu_2923.
- Quercetin <=> Isoquercitrin. Isoquercitrin + H2O <=> Quercetin + beta-D-Glucose (R13065, EC 3.2.1.21). Catalysed by beta-glucosidase: Psesu_0070, Psesu_1579, Psesu_2561, Psesu_2923.
- 4-Coumaryl alcohol <=> p-Hydroxyphenyl lignin (R04007, EC 1.11.1.21). Catalysed by catalase-peroxidase: Psesu_1006.
- Coniferyl alcohol <=> Guaiacyl lignin (R02596, EC 1.11.1.21). Catalysed by catalase-peroxidase: Psesu_1006.
- Sinapyl alcohol <=> Syringyl lignin (R03919, EC 1.11.1.21). Catalysed by catalase-peroxidase: Psesu_1006.
- Itaconate <=> Itaconyl-CoA. ATP + Itaconate + CoA <=> ADP + Orthophosphate + Itaconyl-CoA (R02404, EC 6.2.1.5). Catalysed by succinyl-CoA synthetase alpha subunit: Psesu_0556; succinyl-CoA synthetase beta subunit: Psesu_0555.
- D-Fructose 6-phosphate <=> D-Fructose 1,6-bisphosphate. Diphosphate + D-Fructose 6-phosphate <=> Orthophosphate + D-Fructose 1,6-bisphosphate (R00764, EC 2.7.1.90). Catalysed by ATP-dependent phosphofructokinase / diphosphate-dependent phosphofructokinase: Psesu_2636.
- GTP <=> GMP. GTP + H2O <=> GMP + Diphosphate (R00426, EC 3.6.1.9). Catalysed by nucleoside triphosphate diphosphatase: Psesu_0729.
- GTP <=> Guanosine 3'-diphosphate 5'-triphosphate. ATP + GTP <=> AMP + Guanosine 3'-diphosphate 5'-triphosphate (R00429, EC 2.7.6.5). Catalysed by GTP pyrophosphokinase: Psesu_0690; GTP diphosphokinase / guanosine-3',5'-bis(diphosphate) 3'-diphosphatase: Psesu_0691.
- Guanosine 3'-diphosphate 5'-triphosphate <=> Guanosine 3',5'-bis(diphosphate). Guanosine 3'-diphosphate 5'-triphosphate + H2O <=> Guanosine 3',5'-bis(diphosphate) + Orthophosphate (R03409, EC 3.6.1.11, 3.6.1.40). Catalysed by exopolyphosphatase / guanosine-5'-triphosphate,3'-diphosphate pyrophosphatase: Psesu_2054.
- Guanosine 3',5'-bis(diphosphate) <=> GDP. Guanosine 3',5'-bis(diphosphate) + H2O <=> GDP + Diphosphate (R00336, EC 3.1.7.2). Catalysed by GTP diphosphokinase / guanosine-3',5'-bis(diphosphate) 3'-diphosphatase: Psesu_0691.
- GDP <=> GTP. GTP + Pyruvate <=> GDP + Phosphoenolpyruvate (R00430, EC 2.7.1.40). Catalysed by pyruvate kinase: Psesu_2403.
- GTP <=> 3',5'-Cyclic GMP. GTP <=> 3',5'-Cyclic GMP + Diphosphate (R00434, EC 4.6.1.1). Catalysed by adenylate cyclase: Psesu_1336.
- Guanine <=> GMP. GMP + Diphosphate <=> Guanine + 5-Phospho-alpha-D-ribose 1-diphosphate (R01229, EC 2.4.2.8). Catalysed by hypoxanthine phosphoribosyltransferase: Psesu_1334.
- Xanthine <=> Xanthosine 5'-phosphate. Xanthosine 5'-phosphate + Diphosphate <=> Xanthine + 5-Phospho-alpha-D-ribose 1-diphosphate (R02142, EC 2.4.2.8). Catalysed by hypoxanthine phosphoribosyltransferase: Psesu_1334.
- Xanthosine 5'-phosphate <=> Xanthosine. Xanthosine 5'-phosphate + H2O <=> Xanthosine + Orthophosphate (R02719, EC 3.1.3.5). Catalysed by 5'-nucleotidase: Psesu_1459; 5'/3'-nucleotidase: Psesu_0792.
- dGTP <=> dGMP. dGTP + H2O <=> dGMP + Diphosphate (R01855, EC 3.6.1.-). Catalysed by XTP/dITP diphosphohydrolase: Psesu_0533.
- Deoxyguanosine <=> dGMP. dGMP + H2O <=> Deoxyguanosine + Orthophosphate (R01968, EC 3.1.3.5). Catalysed by 5'-nucleotidase: Psesu_1459; 5'/3'-nucleotidase: Psesu_0792.
- Dihydrofolate <=> Folate. Dihydrofolate + NAD+ <=> Folate + NADH + H+ (R02235, EC 1.5.1.3). Catalysed by dihydrofolate reductase: Psesu_0549.
- Folate <=> Tetrahydrofolate. Tetrahydrofolate + 2 NAD+ <=> Folate + 2 NADH + 2 H+ (R00937, EC 1.5.1.3). Catalysed by dihydrofolate reductase: Psesu_0549.
- Tetrahydrofolate <=> 10-Formyltetrahydrofolate. 10-Formyltetrahydrofolate + H2O <=> Formate + Tetrahydrofolate (R00944, EC 3.5.1.10). Catalysed by formyltetrahydrofolate deformylase: Psesu_0065.
- Folinic acid <=> 5,10-Methenyltetrahydrofolate. ATP + Folinic acid + H+ <=> ADP + Orthophosphate + 5,10-Methenyltetrahydrofolate (R02301, EC 6.3.3.2). Catalysed by 5-formyltetrahydrofolate cyclo-ligase: Psesu_2643.
- Tetrahydrofolate <=> 10-Formyltetrahydrofolate. L-Methionyl-tRNA + 10-Formyltetrahydrofolate <=> Tetrahydrofolate + N-Formylmethionyl-tRNA (R03940, EC 2.1.2.9). Catalysed by methionyl-tRNA formyltransferase: Psesu_0233.
- Tetrahydrofolate <=> 5,10-Methenyltetrahydrofolate. 5'-Phosphoribosylglycinamide + 5,10-Methenyltetrahydrofolate + H2O <=> 5'-Phosphoribosyl-N-formylglycinamide + Tetrahydrofolate (R04326, EC 2.1.2.2). Catalysed by phosphoribosylglycinamide formyltransferase 1: Psesu_1076.
- Folate <=> Tetrahydrofolate. Tetrahydrofolate + 2 NADP+ <=> Folate + 2 NADPH + 2 H+ (R00940, EC 1.5.1.3). Catalysed by dihydrofolate reductase: Psesu_0549.
- Dihydrofolate <=> Folate. Dihydrofolate + NADP+ <=> Folate + NADPH + H+ (R02236, EC 1.5.1.3). Catalysed by dihydrofolate reductase: Psesu_0549.
- L-Methionine <=> Methanethiol. O-Acetyl-L-homoserine + Methanethiol <=> L-Methionine + Acetate (R00651, EC 2.5.1.49). Catalysed by O-acetylhomoserine (thiol)-lyase: Psesu_0573.
- Thiosulfate <=> Sulfite. Thiosulfate + Cyanide ion <=> Sulfite + Thiocyanate (R01931, EC 2.8.1.1). Catalysed by thiosulfate/3-mercaptopyruvate sulfurtransferase: Psesu_0962.
